Pathway: Monobactam biosynthesis - Klebsiella michiganensis RC10
KEGG pathway kmi00261
Organism: Klebsiella michiganensis RC10 (Prokaryotes > Bacteria > Enterobacteria > Klebsiella)
Derived from the reference map by orthology, which does not show that the pathway is active here.
Class: Metabolism > Biosynthesis of other secondary metabolites

Monobactams are beta-lactam antibiotics containing a monocyclic beta-lactam nucleus, which is structurally different from penicillin and cephalosporin core structures with another fused ring. This diagram shows biosynthesis of nocardicin A, a naturally occurring monobactam, via the pentapeptide formed by condensation of L-4-hydroxyphenylglycine (L-pHPG), L-arginine and L-serine. Other naturally occurring monobactams are also shown but the biosynthetic pathway is not yet fully characterized. Sulfazecin and other 3-aminomonobactamic acid derivatives are derived from serine or threonine, and tabtoxinine-beta-lactam is a phytotoxin. Aztreonam, a synthetic monobactam originally isolated as SQ 26,180 from Chromobacterium violaceum, is the first clinically used monobactam.

Reactions:
- L-Aspartate => 4-Phospho-L-aspartate. ATP + L-Aspartate <=> ADP + 4-Phospho-L-aspartate (R00480, EC 2.7.2.4). Catalysed by aspartate kinase: VW41_00655; bifunctional aspartokinase / homoserine dehydrogenase 1: thrA (VW41_03115); bifunctional aspartokinase / homoserine dehydrogenase 2: metL (VW41_00475).
- Sulfate => Adenylyl sulfate. ATP + Sulfate <=> Diphosphate + Adenylyl sulfate (R00529, EC 2.7.7.4). Catalysed by sulfate adenylyltransferase subunit 1: cysN (VW41_19025); sulfate adenylyltransferase subunit 2: VW41_19030.
- Pyruvate + L-Aspartate 4-semialdehyde => (2S,4S)-4-Hydroxy-2,3,4,5-tetrahydrodipicolinate. L-Aspartate 4-semialdehyde + Pyruvate <=> (2S,4S)-4-Hydroxy-2,3,4,5-tetrahydrodipicolinate + H2O (R10147, EC 4.3.3.7). Catalysed by 4-hydroxy-tetrahydrodipicolinate synthase: VW41_16450.
- (2S,4S)-4-Hydroxy-2,3,4,5-tetrahydrodipicolinate => 2,3,4,5-Tetrahydrodipicolinate. 2,3,4,5-Tetrahydrodipicolinate + NAD+ + H2O <=> (2S,4S)-4-Hydroxy-2,3,4,5-tetrahydrodipicolinate + NADH + H+ (R04198, EC 1.17.1.8). Catalysed by 4-hydroxy-tetrahydrodipicolinate reductase: VW41_03290.
- (2S,4S)-4-Hydroxy-2,3,4,5-tetrahydrodipicolinate => 2,3,4,5-Tetrahydrodipicolinate. 2,3,4,5-Tetrahydrodipicolinate + NADP+ + H2O <=> (2S,4S)-4-Hydroxy-2,3,4,5-tetrahydrodipicolinate + NADPH + H+ (R04199, EC 1.17.1.8). Catalysed by 4-hydroxy-tetrahydrodipicolinate reductase: VW41_03290.

Other genes on the map:
- VW41_22180: aspartate-semialdehyde dehydrogenase [K00133; EC 1.2.1.11]
